Reactions with no subsystem in Oscillibacter valericigenes (strain DSM 18026 / NBRC 101213 / Sjm18-20) (part 3 of 4)
Subsystem of Path2Models BMID000000141201, a genome-scale metabolic model of Oscillibacter valericigenes (strain DSM 18026 / NBRC 101213 / Sjm18-20). It holds 544 reactions and 511 genes.

288. MNXR22864_i
   H2O + formyl-isoglutamine <=> formate + L-isoglutamine  (intracellular)

289. glycinamide ribonucleotide transformylase (MNXR2552_i), EC 2.1.2.-
   H(+) + N(2)-formyl-N(1)-(5-phospho-D-ribosyl)glycinamide(2-) + ADP + phosphate <=> ATP + formate + N(1)-(5-phospho-D-ribosyl)glycinamide(1-)  (intracellular)
   KEGG R06974

290. MNXR22734_i, EC 6.3.4.3
   ADP + an N10-formyl-tetrahydrofolate + phosphate <=> a tetrahydrofolate-glutamate + ATP + formate  (intracellular)
   Genes: MetaCyc_GJWX_151_MONOMER or MetaCyc_GJWX_152_MONOMER or MetaCyc_GJWX_153_MONOMER or MetaCyc_GJWX_1245_MONOMER or MetaCyc_GJWX_1658_MONOMER

291. Formyl-L-methionyl peptide amidohydrolase (MNXR7342_i), EC 3.5.1.88
   H2O + formyl-L-methionyl peptide <=> H(+) + formate + methionyl peptide  (intracellular)
   Genes: MetaCyc_GJWX_2362_MONOMER or MetaCyc_GJWX_3046_MONOMER or MetaCyc_GJWX_3130_MONOMER
   KEGG R05635

292. MNXR57577_i, EC 4.1.99.17
   3 H(+) + 5'-deoxyadenosine + formate + L-methionine zwitterion + 4-amino-2-methyl-5-phosphonatomethylpyrimidine(2-) + carbon monoxide <=> S-adenosyl-L-methionine + 5-amino-1-(5-phosphonato-D-ribosyl)imidazol-3-ium  (intracellular)

293. S-adenosyl-L-methionine:fluoride adenosyltransferase (MNXR8095_i), EC 2.5.1.63
   5'-deoxy-5'-fluoroadenosine + L-methionine zwitterion <=> S-adenosyl-L-methionine + fluoride  (intracellular)
   KEGG R09637

294. MNXR61903_i, EC 2.1.1.80
   S-adenosyl-L-methionine + peptidyl-glutamate <=> a protein-L-glutamate--O5-methyl-ester + S-adenosyl-L-homocysteine  (intracellular)
   Genes: MetaCyc_GJWX_4040_MONOMER

295. MNXR62022_i, EC 3.1.1.61
   methanol + peptidyl-glutamate <=> a protein-L-glutamate--O5-methyl-ester + H2O  (intracellular)
   Genes: MetaCyc_GJWX_4039_MONOMER

296. MNXR24277_i
   S-adenosyl-L-homocysteine + a methylated ribosomal protein L11 <=> S-adenosyl-L-methionine + a non-methylated ribosomal protein L11  (intracellular)
   Genes: MetaCyc_GJWX_4684_MONOMER

297. MNXR24845_i, EC 2.1.1.33
   S-adenosyl-L-homocysteine + N7-methylguanine46 in tRNA <=> guanine46 in tRNA + S-adenosyl-L-methionine  (intracellular)
   Genes: MetaCyc_GJWX_1647_MONOMER

298. MNXR57541_i, EC 2.1.1.221
   H(+) + S-adenosyl-L-homocysteine + N1-methylguanine9 in tRNA <=> guanine9 in tRNA + S-adenosyl-L-methionine  (intracellular)
   Genes: MetaCyc_GJWX_2854_MONOMER

299. MNXR57540_i, EC 2.1.1.228
   H(+) + S-adenosyl-L-homocysteine + N1-methylguanine37 in tRNA <=> guanine37 in tRNA + S-adenosyl-L-methionine  (intracellular)
   Genes: MetaCyc_GJWX_2854_MONOMER

300. MNXR24120_i, EC 2.4.99.17
   2 H(+) + an epoxyqueuosine34 in tRNA + adenine + L-methionine zwitterion <=> a 7-aminomethyl-7-deazaguanosine34 in tRNA + S-adenosyl-L-methionine  (intracellular)
   Genes: MetaCyc_GJWX_2260_MONOMER

301. MNXR63854_i, EC 2.4.2.29
   7-ammoniomethyl-7-deazaguanine + a guanine34 in tRNA <=> a 7-aminomethyl-7-deazaguanosine34 in tRNA + guanine  (intracellular)
   Genes: MetaCyc_GJWX_2258_MONOMER

302. MNXR24172_i, EC 3.2.2.1
   H2O + guanosine <=> aldehydo-D-ribose + guanine  (intracellular)

303. MNXR24255_i
   beta-D-ribose <=> aldehydo-D-ribose  (intracellular)

304. MNXR5507_i, EC 3.2.2.-
   H2O + cytidine <=> aldehydo-D-ribose + cytosine  (intracellular)

305. MNXR6175_i, EC 3.2.2.3
   H2O + uridine <=> uracil + aldehydo-D-ribose  (intracellular)
   Genes: MetaCyc_GJWX_1185_MONOMER

306. MNXR22786_i
   H(+) + ribose-1-arsenate + dihydrolipoate <=> lipoate + aldehydo-D-ribose + arsenite(1-)  (intracellular)
   Genes: MetaCyc_GJWX_726_MONOMER

307. MNXR62121_i, EC 3.2.2.8
   H(+) + H2O + pyrimidine nucleoside <=> aldehydo-D-ribose + pyrimidine nucleobase  (intracellular)
   Genes: MetaCyc_GJWX_1185_MONOMER

308. MNXR62118_i, EC 2.7.1.15
   H(+) + ADP + D-ribose 5-phosphate <=> aldehydo-D-ribose + ATP  (intracellular)
   Genes: MetaCyc_GJWX_218_MONOMER or MetaCyc_GJWX_1180_MONOMER

309. MNXR24028_i, EC 1.20.4.1
   H2O + arsenite(1-) + an oxidized glutaredoxin <=> a reduced glutaredoxin + arsenate(2-)  (intracellular)
   Genes: MetaCyc_GJWX_726_MONOMER

310. MNXR37677_i, EC 2.4.2.1
   purine ribonucleoside + arsenate(2-) <=> ribose-1-arsenate + purine nucleobase  (intracellular)
   Genes: MetaCyc_GJWX_3644_MONOMER or MetaCyc_GJWX_3820_MONOMER

311. RXN-14029
   a purine 2'-deoxyribonucleoside: + phosphate <=> purine nucleobase + 2-deoxy-alpha-D-ribose 1-phosphate(2-)  (intracellular)
   Genes: MetaCyc_GJWX_3644_MONOMER or MetaCyc_GJWX_3820_MONOMER

312. MNXR37237_i, EC 2.4.2.1
   purine ribonucleoside + phosphate <=> alpha-D-ribose 1-phosphate(2-) + purine nucleobase  (intracellular)
   Genes: MetaCyc_GJWX_3644_MONOMER or MetaCyc_GJWX_3820_MONOMER

313. MNXR62751_i, EC 3.5.1.-
   H2O + a [lipoyl-carrier protein] N6-lipoyl-L-lysine <=> lipoate + lipoylprotein  (intracellular)

314. MNXR24114_i, EC 2.7.7.63
   H(+) + an apo glycine-cleavage complex H protein + lipoate + ATP <=> diphosphate(3-) + AMP + a [glycine-cleavage complex H protein] N6-lipoyl-L-lysine  (intracellular)
   Genes: MetaCyc_GJWX_2162_MONOMER

315. MNXR62752_i, EC 2.3.1.200
   a [lipoyl-carrier protein] N6-lipoyl-L-lysine + glycine cleavage system lipoyl carrier <=> a [glycine-cleavage complex H protein] N6-lipoyl-L-lysine + lipoylprotein  (intracellular)

316. MNXR62758_i, EC 2.7.7.63
   AMP + a [glycine-cleavage complex H protein] N6-lipoyl-L-lysine <=> an apo glycine-cleavage complex H protein + lipoyl-AMP(1-)  (intracellular)
   Genes: MetaCyc_GJWX_2162_MONOMER

317. MNXR63595_i, EC 2.7.7.63
   AMP + a [lipoyl-carrier protein] N6-lipoyl-L-lysine <=> lipoyl-AMP(1-) + lipoylprotein  (intracellular)
   Genes: MetaCyc_GJWX_2162_MONOMER

318. MNXR14612_i, EC 2.7.7.48, 2.7.7.6
   diphosphate(3-) + RNA <=> RNA + ribonucleoside triphosphate  (intracellular)
   Genes: MetaCyc_GJWX_1020_MONOMER or MetaCyc_GJWX_2364_MONOMER or MetaCyc_GJWX_3007_MONOMER or MetaCyc_GJWX_3008_MONOMER

319. MNXR61660_i, EC 3.1.27.1, 3.1.27.5
   RNA + H2O <=> a 3' phosphooligonucleotide + nucleoside 3'-phosphate  (intracellular)
   Genes: MetaCyc_GJWX_1255_MONOMER or MetaCyc_GJWX_3001_MONOMER or MetaCyc_GJWX_3755_MONOMER

320. Nucleoside-2',3'-cyclic-phosphate 3'-nucleotidohydrolase (MNXR56468_i), EC 3.1.4.16
   H2O + a nucleoside 2',3'-cyclic phosphate <=> H(+) + nucleoside 3'-phosphate  (intracellular)
   Genes: MetaCyc_GJWX_552_MONOMER or MetaCyc_GJWX_4112_MONOMER
   KEGG R03423

321. MNXR17217_i, EC 2.7.7.56, 2.7.7.8
   RNA + ribonucleoside diphosphate <=> RNA + phosphate  (intracellular)
   Genes: MetaCyc_GJWX_1814_MONOMER or MetaCyc_GJWX_3023_MONOMER or MetaCyc_GJWX_4680_MONOMER

322. 2'-Deoxyribonucleoside triphosphate:oxydized-thioredoxin 2'-oxidoreductase (MNXR7456_i), EC 1.17.4.2
   thioredoxin + ribonucleoside triphosphate <=> thioredoxin disulfide + H2O + 2'-deoxyribonucleoside triphosphate  (intracellular)
   Genes: MetaCyc_GJWX_1068_MONOMER or MetaCyc_GJWX_1069_MONOMER or MetaCyc_GJWX_1080_MONOMER or MetaCyc_GJWX_2195_MONOMER
   KEGG R04315

323. Deoxynucleoside triphosphate:DNA deoxynucleotidyltransferase (MNXR59141_i), EC 2.7.7.31, 2.7.7.49, 2.7.7.7
   2'-deoxyribonucleoside triphosphate + DNA <=> diphosphate(3-) + DNA  (intracellular)
   Genes: MetaCyc_GJWX_185_MONOMER or MetaCyc_GJWX_4237_MONOMER or MetaCyc_GJWX_4238_MONOMER or MetaCyc_GJWX_4384_MONOMER or MetaCyc_GJWX_2_MONOMER or MetaCyc_GJWX_708_MONOMER or MetaCyc_GJWX_1060_MONOMER or MetaCyc_GJWX_1592_MONOMER or MetaCyc_GJWX_1973_MONOMER or MetaCyc_GJWX_2121_MONOMER or MetaCyc_GJWX_2485_MONOMER or MetaCyc_GJWX_2572_MONOMER or MetaCyc_GJWX_2885_MONOMER or MetaCyc_GJWX_4603_MONOMER or MetaCyc_GJWX_847_MONOMER or MetaCyc_GJWX_872_MONOMER or MetaCyc_GJWX_4565_MONOMER
   KEGG R00379

324. MNXR36846_i, EC 3.1.11.2
   DNA <=> DNA + a nucleoside monophosphate  (intracellular)
   Genes: MetaCyc_GJWX_13_MONOMER

325. MNXR38001_i, EC 3.1.13.5
   a tRNA precursor with a 5' extension and a short 3' extension <=> a tRNA precursor with a 5' extension + a nucleoside monophosphate  (intracellular)

326. MNXR37944_i, EC 3.1.13.1
   a tRNA precursor with a 5' extension and a long 3' trailer <=> a tRNA precursor with a 5' extension + a nucleoside monophosphate  (intracellular)

327. MNXR24308_i, EC 3.1.26.5
   a tRNA precursor with a 5' extension <=> a single-stranded RNA + an uncharged tRNA  (intracellular)
   Genes: MetaCyc_GJWX_1255_MONOMER or MetaCyc_GJWX_3001_MONOMER or MetaCyc_GJWX_3755_MONOMER or MetaCyc_GJWX_4725_MONOMER

328. MNXR19661_i, EC 3.1.26.12
   RNase E degradation substrate mRNA <=> a single-stranded RNA  (intracellular)
   Genes: MetaCyc_GJWX_1255_MONOMER or MetaCyc_GJWX_3001_MONOMER or MetaCyc_GJWX_3755_MONOMER

329. MNXR24321_i, EC 3.1.26.12
   RNase E mRNA processing substrate <=> RNase E processing product mRNA + a single-stranded RNA  (intracellular)
   Genes: MetaCyc_GJWX_1255_MONOMER or MetaCyc_GJWX_3001_MONOMER or MetaCyc_GJWX_3755_MONOMER

330. MNXR24322_i, EC 3.1.26.12
   5S rRNA + 2 a single-stranded RNA <=> 9S rRNA  (intracellular)
   Genes: MetaCyc_GJWX_1255_MONOMER or MetaCyc_GJWX_3001_MONOMER or MetaCyc_GJWX_3755_MONOMER

331. MNXR24323_i, EC 3.1.26.12
   RNase G degradation substrate mRNA <=> 2 a single-stranded RNA  (intracellular)
   Genes: MetaCyc_GJWX_1255_MONOMER or MetaCyc_GJWX_3001_MONOMER or MetaCyc_GJWX_3755_MONOMER

332. MNXR19665_i, EC 3.1.26.5
   a tRNA precursor with a 5' extension and a short 3' extension <=> a single-stranded RNA + a tRNA precursor with a short 3' extension  (intracellular)
   Genes: MetaCyc_GJWX_1255_MONOMER or MetaCyc_GJWX_3001_MONOMER or MetaCyc_GJWX_3755_MONOMER or MetaCyc_GJWX_4725_MONOMER

333. MNXR19663_i, EC 3.1.26.3
   RNase III mRNA processing substrate <=> RNase III processing product mRNA + 2 a single-stranded RNA  (intracellular)
   Genes: MetaCyc_GJWX_1255_MONOMER or MetaCyc_GJWX_3001_MONOMER or MetaCyc_GJWX_3755_MONOMER or MetaCyc_GJWX_2613_MONOMER

334. MNXR38002_i, EC 3.1.13.5
   a tRNA precursor with a short 3' extension <=> an uncharged tRNA + a nucleoside monophosphate  (intracellular)

335. MNXR38000_i, EC 2.7.7.56
   ribonucleoside diphosphate + an uncharged tRNA <=> a tRNA precursor with a short 3' extension + phosphate  (intracellular)
   Genes: MetaCyc_GJWX_1814_MONOMER or MetaCyc_GJWX_3023_MONOMER

336. 5'-ribonucleotide phosphohydrolase (MNXR36394_i), EC 3.1.3.31, 3.1.3.5
   H2O + a nucleoside monophosphate <=> ribonucleoside + phosphate  (intracellular)
   Genes: MetaCyc_GJWX_2718_MONOMER or MetaCyc_GJWX_4056_MONOMER
   KEGG R07297

337. MNXR61655_i, EC 3.1.26.4
   H2O + a RNA-DNA hybrid <=> DNA + a nucleoside monophosphate  (intracellular)
   Genes: MetaCyc_GJWX_8_MONOMER or MetaCyc_GJWX_1955_MONOMER

338. MNXR37948_i, EC 3.1.11.-
   DNA <=> a nucleoside monophosphate  (intracellular)
   Genes: MetaCyc_GJWX_185_MONOMER or MetaCyc_GJWX_4237_MONOMER or MetaCyc_GJWX_4238_MONOMER or MetaCyc_GJWX_4384_MONOMER

339. MNXR36848_i, EC 3.1.13.1
   a nucleoside monophosphate <=> RNase II degradation substrate mRNA  (intracellular)
   Genes: MetaCyc_GJWX_1255_MONOMER or MetaCyc_GJWX_3001_MONOMER or MetaCyc_GJWX_3755_MONOMER

340. MNXR37998_i, EC 3.1.13.1
   a tRNA precursor with a 5' extension and a long 3' trailer <=> a tRNA precursor with a 5' extension and a short 3' extension + a nucleoside monophosphate  (intracellular)
   Genes: MetaCyc_GJWX_1255_MONOMER or MetaCyc_GJWX_3001_MONOMER or MetaCyc_GJWX_3755_MONOMER

341. MNXR24313_i, EC 3.1.26.12
   a polycistronic tRNA precursor <=> a tRNA precursor with a 5' extension and a short 3' extension + a polycistronic tRNA precursor  (intracellular)
   Genes: MetaCyc_GJWX_1255_MONOMER or MetaCyc_GJWX_3001_MONOMER or MetaCyc_GJWX_3755_MONOMER

342. MNXR37999_i, EC 2.7.7.56
   ribonucleoside diphosphate + a tRNA precursor with a 5' extension <=> a tRNA precursor with a 5' extension and a short 3' extension + phosphate  (intracellular)
   Genes: MetaCyc_GJWX_1814_MONOMER or MetaCyc_GJWX_3023_MONOMER

343. MNXR24306_i, EC 3.1.26.12
   a polycistronic tRNA precursor <=> a polycistronic tRNA precursor + a tRNA precursor with a 5' extension and a long 3' trailer  (intracellular)
   Genes: MetaCyc_GJWX_1255_MONOMER or MetaCyc_GJWX_3001_MONOMER or MetaCyc_GJWX_3755_MONOMER

344. MNXR61637_i, EC 3.1.11.6
   H2O + single-stranded DNA <=> a single-stranded oligodeoxyribonucleotide + a nucleoside monophosphate  (intracellular)
   Genes: MetaCyc_GJWX_2403_MONOMER or MetaCyc_GJWX_2404_MONOMER

345. MNXR61647_i, EC 3.1.21.7
   H2O + DNA <=> a 5'-phospho terminated DNA + a 3'-hydroxy terminated DNA  (intracellular)
   Genes: MetaCyc_GJWX_16_MONOMER

346. MNXR61646_i, EC 3.1.21.4, 3.1.21.5
   H2O + DNA <=> a double stranded DNA with 5'-terminal phosphate  (intracellular)
   Genes: MetaCyc_GJWX_3077_MONOMER

347. MNXR61738_i, EC 3.2.2.21
   DNA + an alkylated nucleobase <=> an alkylated DNA + H2O  (intracellular)
   Genes: MetaCyc_GJWX_2158_MONOMER

348. MNXR22341_i, EC 6.2.1.3
   diphosphate(3-) + AMP + 3-[(3aS,4S,7aS)-7a-methyl-1,5-dioxo-octahydro-1H-inden-4-yl]propanoyl-CoA <=> CoA + ATP + 9,17-dioxo-1,2,3,4,10,19-hexanorandrostan-5-oate  (intracellular)
   Genes: MetaCyc_GJWX_1102_MONOMER

349. MNXR20176_i, EC 6.3.4.15
   a biotinylated [BCCP monomer] + diphosphate(3-) + AMP <=> a [biotin-carboxyl-carrier protein monomer] + ATP + biotin  (intracellular)
   Genes: MetaCyc_GJWX_1041_MONOMER

350. diphosphate phosphohydrolase (MNXR4373_i), EC 3.6.1.1
   H(+) + 2 phosphate <=> diphosphate(3-) + H2O  (intracellular)
   Genes: MetaCyc_GJWX_989_MONOMER or MetaCyc_GJWX_4163_MONOMER
   KEGG R00004

351. MNXR63596_i, EC 1.8.4.11
   thioredoxin + a protein-L-methionine-(S)-S-oxide <=> thioredoxin disulfide + H2O + L-methionine zwitterion  (intracellular)
   Genes: MetaCyc_GJWX_2881_MONOMER

352. MNXR61744_i, EC 3.4.11.18
   H2O + a protein with N-terminal methionine <=> L-methionine zwitterion + a peptide  (intracellular)
   Genes: MetaCyc_GJWX_1013_MONOMER or MetaCyc_GJWX_3089_MONOMER

353. MNXR20781_i, EC 1.97.1.-
   S-adenosyl-L-methionine + an inactive ribonucleoside triphosphate reductase <=> an active ribonucleoside triphosphate reductase + 5'-deoxyadenosine + L-methionine zwitterion  (intracellular)
   Genes: MetaCyc_GJWX_1099_MONOMER or MetaCyc_GJWX_2194_MONOMER

354. MNXR61806_i, EC 3.4.24.32, 3.5.1.28
   H2O + peptidoglycan <=> N-acetylmuramate + a peptide  (intracellular)
   Genes: MetaCyc_GJWX_1551_MONOMER or MetaCyc_GJWX_1637_MONOMER or MetaCyc_GJWX_2212_MONOMER

355. MNXR61742_i, EC 3.4.11.15, 3.4.11.20, 3.4.11.21, 3.4.11.3, 3.4.11.6, 3.4.18.1, 3.4.21.-, 3.4.21.1, 3.4.21.10, 3.4.21.100, 3.4.21.102, 3.4.21.103, 3.4.21.106, 3.4.21.107, 3.4.21.108, 3.4.21.109, 3.4.21.112, 3.4.21.117, 3.4.21.118, 3.4.21.12, 3.4.21.19, 3.4.21.2, 3.4.21.20, 3.4.21.25, 3.4.21.26, 3.4.21.3, 3.4.21.34, 3.4.21.35, 3.4.21.36, 3.4.21.37, 3.4.21.39, 3.4.21.4, 3.4.21.48, 3.4.21.49, 3.4.21.50, 3.4.21.53, 3.4.21.57, 3.4.21.59, 3.4.21.61, 3.4.21.62, 3.4.21.63, 3.4.21.64, 3.4.21.65, 3.4.21.66, 3.4.21.67, 3.4.21.70, 3.4.21.71, 3.4.21.76, 3.4.21.78, 3.4.21.79, 3.4.21.80, 3.4.21.81, 3.4.21.82, 3.4.21.90, 3.4.21.91, 3.4.21.92, 3.4.21.93, 3.4.21.94, 3.4.21.96, 3.4.21.97, 3.4.21.99, 3.4.22.1, 3.4.22.10, 3.4.22.15, 3.4.22.16, 3.4.22.2, 3.4.22.25, 3.4.22.27, 3.4.22.3, 3.4.22.30, 3.4.22.31, 3.4.22.32, 3.4.22.33, 3.4.22.34, 3.4.22.35, 3.4.22.37, 3.4.22.38, 3.4.22.39, 3.4.22.41, 3.4.22.42, 3.4.22.43, 3.4.22.44, 3.4.22.46, 3.4.22.47, 3.4.22.48, 3.4.22.50, 3.4.22.51, 3.4.22.52, 3.4.22.6, 3.4.22.67, 3.4.22.7, 3.4.22.8, 3.4.23.1, 3.4.23.12, 3.4.23.16, 3.4.23.18, 3.4.23.19, 3.4.23.2, 3.4.23.20, 3.4.23.21, 3.4.23.22, 3.4.23.23, 3.4.23.24, 3.4.23.25, 3.4.23.26, 3.4.23.28, 3.4.23.29, 3.4.23.3, 3.4.23.30, 3.4.23.31, 3.4.23.32, 3.4.23.34, 3.4.23.40, 3.4.23.41, 3.4.23.42, 3.4.23.44, 3.4.23.47, 3.4.23.49, 3.4.23.5, 3.4.24.1, 3.4.24.11, 3.4.24.12, 3.4.24.15, 3.4.24.17, 3.4.24.18, 3.4.24.20, 3.4.24.21, 3.4.24.22, 3.4.24.23, 3.4.24.24, 3.4.24.25, 3.4.24.26, 3.4.24.27, 3.4.24.28, 3.4.24.29, 3.4.24.30, 3.4.24.31, 3.4.24.33, 3.4.24.34, 3.4.24.35, 3.4.24.36, 3.4.24.37, 3.4.24.38, 3.4.24.39, 3.4.24.40, 3.4.24.41, 3.4.24.42, 3.4.24.43, 3.4.24.44, 3.4.24.45, 3.4.24.46, 3.4.24.47, 3.4.24.48, 3.4.24.49, 3.4.24.50, 3.4.24.51, 3.4.24.52, 3.4.24.53, 3.4.24.54, 3.4.24.6, 3.4.24.60, 3.4.24.61, 3.4.24.62, 3.4.24.63, 3.4.24.65, 3.4.24.66, 3.4.24.67, 3.4.24.69, 3.4.24.72, 3.4.24.73, 3.4.24.74, 3.4.24.78, 3.4.24.81, 3.4.24.83, 3.4.24.85, 3.4.25.1, 5.3.4.1
   protein polypeptide chain <=> a peptide  (intracellular)
   Genes: MetaCyc_GJWX_12_MONOMER or MetaCyc_GJWX_1366_MONOMER or MetaCyc_GJWX_4637_MONOMER or MetaCyc_GJWX_1962_MONOMER or MetaCyc_GJWX_1960_MONOMER or MetaCyc_GJWX_2977_MONOMER

356. MNXR61747_i, EC 3.4.11.5
   L-proline + a peptide <=> a L-prolyl peptide + H2O  (intracellular)
   Genes: MetaCyc_GJWX_145_MONOMER

357. MNXR61739_i, EC 3.4.11.1, 3.4.11.14, 3.4.11.16, 3.4.11.9, 3.4.16.5, 3.4.17.1, 3.4.17.18, 3.4.17.19
   H2O + a peptide <=> an L-amino acid + a peptide  (intracellular)
   Genes: MetaCyc_GJWX_145_MONOMER or MetaCyc_GJWX_2280_MONOMER or MetaCyc_GJWX_3000_MONOMER

358. MNXR61741_i, EC 3.4.11.-, 3.4.11.13, 3.4.11.22, 3.4.11.23
   H2O + protein polypeptide chain <=> an L-amino acid + a peptide  (intracellular)
   Genes: MetaCyc_GJWX_2280_MONOMER or MetaCyc_GJWX_3000_MONOMER

359. MNXR61958_i, EC 2.3.2.2
   5-L-glutamyl amino acid + a peptide <=> a (5-L-glutamyl)-L-peptide + an L-amino acid  (intracellular)
   Genes: MetaCyc_GJWX_4412_MONOMER

360. MNXR61809_i, EC 3.4.24.57
   H2O + a O-sialoglycoprotein <=> a peptide  (intracellular)
   Genes: MetaCyc_GJWX_2888_MONOMER

361. MNXR61786_i, EC 3.4.21.89
   H2O + a peptide with a leader sequence <=> a leader sequence + a peptide  (intracellular)
   Genes: MetaCyc_GJWX_297_MONOMER or MetaCyc_GJWX_1953_MONOMER or MetaCyc_GJWX_4750_MONOMER

362. acetyl-phosphate ammonia:thioredoxin disulfide oxidoreductase(glycine-forming) (MNXR8038_i), EC 1.21.4.2
   H(+) + thioredoxin + glycine + phosphate <=> thioredoxin disulfide + NH4(+) + H2O + acetyl phosphate(2-)  (intracellular)
   KEGG R07226

363. MNXR61902_i, EC 3.5.1.44
   H2O + a [protein]-L-glutamine <=> NH4(+) + peptidyl-glutamate  (intracellular)
   Genes: MetaCyc_GJWX_4002_MONOMER

364. RXN-14033
   alpha-aminobutyric acid + H2O <=> 2-oxobutanoate + NH4(+) + 2 H(+)  (intracellular)
   Genes: MetaCyc_GJWX_3412_MONOMER

365. MNXR63181_i, EC 1.1.1.272
   H(+) + 2-oxobutanoate + NADPH <=> 2-hydroxybutyrate + NADP(+)  (intracellular)
   Genes: MetaCyc_GJWX_4437_MONOMER

366. RXN-14023
   glycolaldehyde + H(+) + NADPH <=> ethylene glycol + NADP(+)  (intracellular)
   Genes: MetaCyc_GJWX_1614_MONOMER or MetaCyc_GJWX_3602_MONOMER or MetaCyc_GJWX_1257_MONOMER

367. MNXR61445_i, EC 1.1.1.272
   H(+) + a 2-oxocarboxylate + NADPH <=> NADP(+) + a D-2-hydroxyacid  (intracellular)
   Genes: MetaCyc_GJWX_4437_MONOMER

368. D-Gluconate:NADP+ 5-oxidoreductase (MNXR7181_i), EC 1.1.1.69
   H(+) + NADPH + 5-dehydro-D-gluconate <=> D-gluconate + NADP(+)  (intracellular)
   Genes: MetaCyc_GJWX_1170_MONOMER
   KEGG R01740

369. RXN-14050
   1-pyrroline-3-hydroxy-5-carboxylate + NADP(+) + 2 H2O <=> NADPH + H(+) + 4-hydroxy-L-glutamate: C5H8NO5  (intracellular)
   Genes: MetaCyc_GJWX_4159_MONOMER

370. 4-amino-5-aminomethyl-2-methylpyrimidine aminohydrolase (MNXR6740_i), EC 3.5.99.2
   H2O + 4-amino-5-aminomethyl-2-methylpyrimidine <=> NH4(+) + 4-amino-5-hydroxymethyl-2-methylpyrimidine  (intracellular)
   Genes: MetaCyc_GJWX_3140_MONOMER
   KEGG R09993

371. MNXR5106_i, EC 3.5.99.2
   H2O + thiamine(1+) <=> H(+) + 4-amino-5-hydroxymethyl-2-methylpyrimidine + 5-(2-hydroxyethyl)-4-methylthiazole  (intracellular)
   Genes: MetaCyc_GJWX_3140_MONOMER

372. MNXR21402_i
   N-acetylmuramoyl-L-alanyl-D-isoglutaminyl-N-(β-D-asparatyl)-L-lysyl-D-alanine-diphosphoundecaprenyl-N-acetylglucosamine + NH4(+) <=> N-acetylmuramoyl-L-alanyl-D-isoglutaminyl-N-(β-D-asparaginyl)-L-lysyl-D-alanine-diphosphoundecaprenyl-N-acetylglucosamine + H2O  (intracellular)

373. MNXR62355_i, EC 2.4.1.129
   H(+) + a peptidoglycan dimer (tetrapeptide) + Undecaprenyl diphosphate <=> 2 N-acetylmuramoyl-L-alanyl-D-isoglutaminyl-N-(β-D-asparaginyl)-L-lysyl-D-alanine-diphosphoundecaprenyl-N-acetylglucosamine  (intracellular)

374. MNXR21404_i
   H(+) + N-acetylmuramoyl-L-alanyl-D-glutamyl-L-lysyl-D-alanine-diphosphoundecaprenyl-N-acetylglucosamine + NH4(+) <=> H(+) + N-acetylmuramoyl-L-alanyl-D-isoglutaminyl-L-lysyl-D-alanyl-diphosphoundecaprenyl-N-acetylglucosamine + H2O  (intracellular)

375. MNXR21403_i, EC 6.3.1.12
   H(+) + N-acetylmuramoyl-L-alanyl-D-isoglutaminyl-N-(β-D-asparatyl)-L-lysyl-D-alanine-diphosphoundecaprenyl-N-acetylglucosamine + ADP + phosphate <=> N-acetylmuramoyl-L-alanyl-D-isoglutaminyl-L-lysyl-D-alanyl-diphosphoundecaprenyl-N-acetylglucosamine + ATP + D-aspartate(1-)  (intracellular)

376. MNXR37249_i, EC 3.5.4.8
   H2O + 4-aminoimidazole <=> 2 H(+) + NH4(+) + 4-imidazolone  (intracellular)

377. MNXR37275_i, EC 3.5.2.-
   H(+) + H2O + 4-imidazolone <=> N-formimidoylglycine zwitterion  (intracellular)

378. MNXR64198_i
   thioredoxin <=> thioredoxin disulfide + 2 e(-)  (intracellular)

379. NTP phosphohydrolase (MNXR6657_i), EC 3.6.1.15, 3.6.4.13
   H2O + ribonucleoside triphosphate <=> 2 H(+) + ribonucleoside diphosphate + phosphate  (intracellular)
   Genes: MetaCyc_GJWX_3022_MONOMER
   KEGG R02319

380. MNXR24137_i, EC 3.2.2.27
   uracil + an AP(apurinic or apyrimidinic) site created by glycosylic bond cleavage <=> a DNA with uracil  (intracellular)
   Genes: MetaCyc_GJWX_1422_MONOMER

381. MNXR62085_i, EC 2.4.2.29
   H(+) + queuine + a guanine34 in tRNA <=> guanine + queuosine at position 34 of a tRNA  (intracellular)
   Genes: MetaCyc_GJWX_2258_MONOMER

382. MNXR49556_i
   an epoxyqueuosine34 in tRNA <=> queuosine at position 34 of a tRNA  (intracellular)

383. MNXR37108_i, EC 6.3.2.17
   a tetrahydrofolate-glutamate + ATP + L-glutamate <=> a tetrahydrofolate-glutamate + ADP + phosphate  (intracellular)
   Genes: MetaCyc_GJWX_1248_MONOMER

384. MNXR21031_i
   (5-hydroxyindol-3-yl)acetaldehyde + L-cysteine zwitterion <=> 5-hydroxyindole thiazolidine carboxylate + H2O  (intracellular)

385. MNXR24160_i, EC 2.8.1.7
   L-cysteine zwitterion + an L-cysteine desulfurase <=> L-alanine zwitterion + an [L-cysteine desulfurase]-S-sulfanyl-L-cysteine  (intracellular)
   Genes: MetaCyc_GJWX_2374_MONOMER or MetaCyc_GJWX_4054_MONOMER or MetaCyc_GJWX_628_MONOMER or MetaCyc_GJWX_1325_MONOMER

386. MNXR22265_i
   AMP + an L-cysteine desulfurase + a thiocarboxy-adenylated-[ThiS-Protein] <=> an [L-cysteine desulfurase]-S-sulfanyl-L-cysteine + a carboxy-adenylated-[ThiS sulfur-carrier protein]  (intracellular)

387. MNXR49618_i
   an L-cysteine desulfurase + S-sulfanyl-[acceptor] <=> an [L-cysteine desulfurase]-S-sulfanyl-L-cysteine + a sulfur acceptor  (intracellular)
   Genes: MetaCyc_GJWX_2374_MONOMER or MetaCyc_GJWX_4054_MONOMER or MetaCyc_GJWX_628_MONOMER or MetaCyc_GJWX_1325_MONOMER

388. MNXR62633_i, EC 2.8.1.7
   H(+) + L-cysteine zwitterion + a sulfur acceptor <=> L-alanine zwitterion + S-sulfanyl-[acceptor]  (intracellular)
   Genes: MetaCyc_GJWX_2374_MONOMER or MetaCyc_GJWX_4054_MONOMER or MetaCyc_GJWX_628_MONOMER or MetaCyc_GJWX_1325_MONOMER

389. MNXR49832_i, EC 2.8.1.7
   L-cysteine zwitterion + a [ThiI sulfur-carrier protein]-L-cysteine <=> a [ThiI sulfur-carrier protein]-S-sulfanylcysteine + L-alanine zwitterion  (intracellular)
   Genes: MetaCyc_GJWX_2374_MONOMER or MetaCyc_GJWX_4054_MONOMER or MetaCyc_GJWX_628_MONOMER or MetaCyc_GJWX_1325_MONOMER

390. MNXR24016_i
   a ThiI sulfur-carrier protein + AMP + a thiocarboxy-adenylated-[ThiS-Protein] <=> a [ThiI sulfur-carrier protein]-S-sulfanylcysteine + a carboxy-adenylated-[ThiS sulfur-carrier protein]  (intracellular)

391. MNXR61487_i, EC 2.1.1.63
   a DNA containing 6-O-methylguanine + peptidyl-cysteine <=> DNA (without 6-O-methylguanine) + a protein-S-methyl-L-cysteine  (intracellular)
   Genes: MetaCyc_GJWX_2338_MONOMER

392. MNXR22324_i, EC 1.1.1.35
   H(+) + NADH(2-) + 3,22-dioxochol-4-en-24-oyl-CoA <=> NAD(+) + 22-hydroxy-3-oxochol-4-en-24-oyl-CoA  (intracellular)
   Genes: MetaCyc_GJWX_617_MONOMER or MetaCyc_GJWX_2454_MONOMER

393. MNXR22320_i, EC 1.1.1.35
   H(+) + NADH(2-) + 3,24-dioxocholest-4-en-26-oyl-CoA <=> NAD(+) + 24-hydroxy-3-oxocholest-4-en-26-oyl-CoA  (intracellular)
   Genes: MetaCyc_GJWX_617_MONOMER or MetaCyc_GJWX_2454_MONOMER

394. MNXR5047_i, EC 3.1.3.2
   H2O + thiamine(1+) monophosphate(2-) <=> thiamine(1+) + phosphate  (intracellular)
   Genes: MetaCyc_GJWX_957_MONOMER

395. MNXR57101_i, EC 2.7.6.2
   H(+) + AMP + Thiamine diphosphate <=> ATP + thiamine(1+)  (intracellular)
   Genes: MetaCyc_GJWX_1749_MONOMER or MetaCyc_GJWX_3139_MONOMER

396. MNXR62024_i, EC 1.3.8.-
   H(+) + isobutyryl-CoA + FAD <=> H(+) + FADH2 + methylacrylyl-CoA  (intracellular)
   Genes: MetaCyc_GJWX_1650_MONOMER

397. MNXR62029_i, EC 4.2.1.17
   H2O + methylacrylyl-CoA <=> 3-hydroxy-2-methylpropanoyl-CoA(4-)  (intracellular)
   Genes: MetaCyc_GJWX_1648_MONOMER or MetaCyc_GJWX_2456_MONOMER or MetaCyc_GJWX_2926_MONOMER or MetaCyc_GJWX_4131_MONOMER

398. 3-Hydroxy-2-methylpropanoyl-CoA hydrolase (MNXR5724_i), EC 3.1.2.4
   H(+) + CoA + 3-hydroxy-2-isobutyrate <=> 3-hydroxy-2-methylpropanoyl-CoA(4-) + H2O  (intracellular)
   Genes: MetaCyc_GJWX_2456_MONOMER
   KEGG R03352

399. R09093 (MNXR18591_i)
   (6R)-5,10-methylenetetrahydrofolate + H2O <=> formaldehyde + (6S)-5,6,7,8-tetrahydrofolate  (intracellular)
   KEGG R09093

400. MNXR62026_i, EC 2.1.2.9
   (6S)-5,6,7,8-tetrahydrofolate + N-formylmethionyl-tRNA(fMet) <=> 10-formyltetrahydrofolate(2-) + L-methionyl-tRNA(fMet)  (intracellular)
   Genes: MetaCyc_GJWX_2361_MONOMER

401. MNXR61490_i, EC 2.1.1.74
   H(+) + a tRNA containing 5-methyluridine54 + (6S)-5,6,7,8-tetrahydrofolate + FAD <=> (6R)-5,10-methylenetetrahydrofolate + FADH2 + a tRNA uridine54  (intracellular)
   Genes: MetaCyc_GJWX_2616_MONOMER

402. 2-Acetolactate pyruvate-lyase (carboxylating) (MNXR56370_i), EC 2.2.1.6
   pyruvate + 2-Hydroxyethyl-ThPP <=> H(+) + 2-acetyllactate + Thiamine diphosphate  (intracellular)
   Genes: OBV_15910 or OBV_35520
   KEGG R03050, R04672

403. superoxide:superoxide oxidoreductase (MNXR4893_i), EC 1.15.1.1
   2 H(+) + 2 superoxide <=> hydrogen peroxide + dioxygen  (intracellular)
   Genes: MetaCyc_GJWX_1933_MONOMER
   KEGG R00275

404. MNXR22261_i, EC 1.4.3.19
   H(+) + 2-iminoacetate + hydrogen peroxide <=> glycine + dioxygen  (intracellular)

405. rubredoxin:superoxide oxidoreductase (MNXR19249_i), EC 1.15.1.2
   2 H(+) + superoxide + a reduced rubredoxin <=> hydrogen peroxide + an oxidized rubredoxin  (intracellular)
   Genes: MetaCyc_GJWX_4140_MONOMER
   KEGG R05743

406. MNXR20332_i, EC 5.3.3.8
   a cis-3-enoyl-CoA <=> a trans-2-enoyl-CoA  (intracellular)
   Genes: MetaCyc_GJWX_1649_MONOMER

407. MNXR444_i, EC 4.2.1.3
   H2O + cis-aconitate(3-) <=> D-threo-isocitrate(3-)  (intracellular)
   Genes: MetaCyc_GJWX_3420_MONOMER

408. RXN-14047
   citrate <=> D-threo-isocitrate(3-)  (intracellular)
   Genes: MetaCyc_GJWX_3420_MONOMER

409. MNXR52112_i, EC 1.3.5.4
   succinate(2-) + a menaquinone <=> a menaquinol + fumarate(2-)  (intracellular)
   Genes: MetaCyc_GJWX_3494_MONOMER

410. MNXR62553_i, EC 1.7.5.2
   H2O + dinitrogen oxide + a menaquinone <=> 2 nitric oxide + a menaquinol  (intracellular)
   Genes: MetaCyc_GJWX_1636_MONOMER

411. MNXR63934_i, EC 1.3.5.3
   protoporphyrinogen(2-) + 3 a menaquinone <=> 3 a menaquinol + Protoporphyrin  (intracellular)

412. MNXR22275_i, EC 1.7.9.-
   H2O + 2 an oxidized pseudoazurin + dinitrogen oxide <=> 2 H(+) + a reduced pseudoazurin + 2 nitric oxide  (intracellular)
   Genes: MetaCyc_GJWX_1636_MONOMER

413. MNXR62050_i, EC 1.7.2.5
   H2O + 2 ferricytochrome c + dinitrogen oxide <=> 2 H(+) + 2 a reduced c-type cytochrome + 2 nitric oxide  (intracellular)
   Genes: MetaCyc_GJWX_1636_MONOMER

414. MNXR62554_i, EC 1.7.2.4
   H2O + 2 ferricytochrome c + dinitrogen <=> 2 H(+) + 2 a reduced c-type cytochrome + dinitrogen oxide  (intracellular)

415. MNXR62051_i, EC 1.7.2.1
   H2O + nitric oxide + ferricytochrome c <=> 2 H(+) + nitrite + a reduced c-type cytochrome  (intracellular)

416. MNXR63083_i, EC 1.7.2.-
   3 H(+) + a reduced c-type cytochrome + nitric oxide <=> ferricytochrome c + hydroxylamine  (intracellular)

417. MNXR22557_i
   pyruvate + hydroxylamine <=> H2O + pyruvate oxime  (intracellular)

418. MNXR22505_i, EC 4.3.2.1
   L-canavanine + fumarate(2-) <=> canavaninosuccinate  (intracellular)
   Genes: MetaCyc_GJWX_3817_MONOMER

419. MNXR22800_i
   2 a biotinylated [BCCP monomer] <=> a biotinylated [BCCP dimer]  (intracellular)

420. MNXR49244_i, EC 1.1.5.-
   pyruvate + an electron-transfer-related quinol <=> an electron-transfer-related quinone + (R)-lactate  (intracellular)